Pathway: Cationic antimicrobial peptide (CAMP) resistance - Pseudoalteromonas maricaloris SCSIO 43202
KEGG pathway pfli01503
Organism: Pseudoalteromonas maricaloris SCSIO 43202 (Prokaryotes > Bacteria > other Gammaproteobacteria > Pseudoalteromonas)
Projected from a reference pathway through KEGG orthologs, so not all of it need apply to this organism.
Class: Human Diseases > Drug resistance: antimicrobial

Interactions and regulation (reference wiring, genes placed by orthology):
- Key: -> activation, -| inhibition, => induced expression, =| repressed expression, --- binding, -+- dissociation, ..> indirect effect, -/- lost interaction, ... state change.
- C18G peptide -> CTT31_10155 [phoQ]
- CTT31_10155 [phoQ] -> CTT31_10150 [phoP]
- CTT31_11890 [sapA] --- CTT31_11895 [sapB]
- CTT31_14150 [cpxA] -> CTT31_14145 [cpxR]
- CTT31_14145 [cpxR] => CTT31_03160 [amiABC]; CTT31_16665 [dsbA]/CTT31_16660 [dsbA]; CTT31_13905 [PPIA]/CTT31_06555 [PPIA]
- CTT31_11905 [sapD] --- CTT31_11895 [sapB]
- CTT31_11910 [sapF] --- CTT31_11900 [sapC]
- CTT31_08790 [acrA] group (CTT31_08790 [acrA], CTT31_15825 [acrA], CTT31_16075 [acrA], CTT31_08395 [acrA]) --- CTT31_08390 [acrB]/CTT31_15830 [acrB]/CTT31_16080 [acrB]
- the complex of CTT31_08790 [acrA] group + CTT31_08390 [acrB]/CTT31_15830 [acrB]/CTT31_16080 [acrB] --- CTT31_03415 [tolC]
- CTT31_11615 [lpxA] -> KDO2-lipid A

Genes:
- CTT31_10155: histidine kinase [K07637; EC 2.7.13.3]
- CTT31_10150: DNA-binding response regulator [K07660]
- CTT31_22245: DNA-binding response regulator [K18073]
- CTT31_10515: phosphoethanolamine transferase [K03760; EC 2.7.8.43]
- CTT31_11890: ABC transporter substrate-binding protein [K19226]
- CTT31_11895: peptide ABC transporter permease [K19227]
- CTT31_11900: peptide ABC transporter permease [K19228]
- CTT31_11905: ABC transporter ATP-binding protein [K19229]
- CTT31_11910: ABC transporter ATP-binding protein [K19230]
- CTT31_14150: two-component sensor histidine kinase [K07640; EC 2.7.13.3]
- CTT31_14145: DNA-binding response regulator [K07662]
- CTT31_03160: N-acetylmuramoyl-L-alanine amidase [K01448; EC 3.5.1.28]
- CTT31_16665: disulfide bond formation protein [K03673; EC 1.8.4.15]
- CTT31_16660: disulfide bond formation protein [K03673; EC 1.8.4.15]
- CTT31_13905: peptidylprolyl isomerase [K03767; EC 5.2.1.8]
- CTT31_06555: peptidylprolyl isomerase [K03767; EC 5.2.1.8]
- CTT31_08790: efflux transporter periplasmic adaptor subunit [K03585]
- CTT31_15825: MexH family multidrug efflux RND transporter periplasmic adaptor subunit [K03585]
- CTT31_16075: efflux transporter periplasmic adaptor subunit [K03585]
- CTT31_08395: efflux RND transporter periplasmic adaptor subunit [K03585]
- CTT31_08390: hydrophobe/amphiphile efflux-1 family RND transporter [K18138]
- CTT31_15830: multidrug transporter AcrB [K18138]
- CTT31_16080: multidrug efflux protein [K18138]
- CTT31_03415: outer membrane channel protein TolC [K12340]
- CTT31_11615: acyl-ACP--UDP-N-acetylglucosamine O-acyltransferase [K00677; EC 2.3.1.129]
